A KEGG organism pathway
Organism: Acinetobacter sp. LUNF3 (Prokaryotes > Bacteria > other Gammaproteobacteria > Acinetobacter)
Derived from the reference map by orthology, which does not show that the pathway is active here.
Only part of this genome's gene assignments is listed here.

[Reaction sequence 1 (genes listed for only part of it)]
1. Pyruvate => (S)-2-Acetolactate. (S)-2-Acetolactate + CO2 <=> 2 Pyruvate (R00226, EC 2.2.1.6). Catalysed by acetolactate synthase I/III small subunit: ilvN (MN200_13595).
2. (S)-2-Acetolactate <=> 3-Hydroxy-3-methyl-2-oxobutanoic acid (R05071, EC 1.1.1.86). Catalysed by ketol-acid reductoisomerase: ilvC (MN200_13590).
3. 3-Hydroxy-3-methyl-2-oxobutanoic acid => (R)-2,3-Dihydroxy-3-methylbutanoate. (R)-2,3-Dihydroxy-3-methylbutanoate + NADP+ <=> 3-Hydroxy-3-methyl-2-oxobutanoic acid + NADPH + H+ (R04440, EC 1.1.1.86). Catalysed by ketol-acid reductoisomerase: ilvC.
Alternative to steps 2-3: (S)-2-Acetolactate => (R)-2,3-Dihydroxy-3-methylbutanoate. (R)-2,3-Dihydroxy-3-methylbutanoate + NADP+ <=> (S)-2-Acetolactate + NADPH + H+ (R04439, EC 1.1.1.86). Catalysed by ketol-acid reductoisomerase: ilvC.
4. (R)-2,3-Dihydroxy-3-methylbutanoate => 3-Methyl-2-oxobutanoic acid. (R)-2,3-Dihydroxy-3-methylbutanoate <=> 3-Methyl-2-oxobutanoic acid + H2O (R04441, EC 4.2.1.9). Catalysed by dihydroxy-acid dehydratase: ilvD (MN200_15910), ilvD (MN200_15915).
5. 3-Methyl-2-oxobutanoic acid <=> L-Valine. Reaction R01214.
6. New starting compound: 2-Oxobutanoate => (S)-2-Aceto-2-hydroxybutanoate. Pyruvate + 2-Oxobutanoate <=> (S)-2-Aceto-2-hydroxybutanoate + CO2 (R08648, EC 2.2.1.6). Catalysed by acetolactate synthase I/III small subunit: ilvN.
7. (S)-2-Aceto-2-hydroxybutanoate <=> (R)-3-Hydroxy-3-methyl-2-oxopentanoate (R05069, EC 1.1.1.86). Catalysed by ketol-acid reductoisomerase: ilvC.
8. (R)-3-Hydroxy-3-methyl-2-oxopentanoate => (R)-2,3-Dihydroxy-3-methylpentanoate. (R)-2,3-Dihydroxy-3-methylpentanoate + NADP+ <=> (R)-3-Hydroxy-3-methyl-2-oxopentanoate + NADPH + H+ (R05068, EC 1.1.1.86). Catalysed by ketol-acid reductoisomerase: ilvC.
9. (R)-2,3-Dihydroxy-3-methylpentanoate => (S)-3-Methyl-2-oxopentanoic acid. (R)-2,3-Dihydroxy-3-methylpentanoate <=> (S)-3-Methyl-2-oxopentanoic acid + H2O (R05070, EC 4.2.1.9). Catalysed by dihydroxy-acid dehydratase: ilvD.
10. (S)-3-Methyl-2-oxopentanoic acid <=> L-Isoleucine. Reaction R02199.

[Reaction sequence 2 (genes listed for only part of it)]
1. Oxaloacetate + Acetyl-CoA => Citrate. Citrate + CoA <=> Acetyl-CoA + H2O + Oxaloacetate (R00351, EC 2.3.3.1, 2.3.3.5). Catalysed by citrate synthase: gltA (MN200_11950); 2-methylcitrate synthase: prpC (MN200_09400).
2. Citrate => Isocitrate. Reaction R01325 then R01900 or R01324.
3. Isocitrate => 2-Oxoglutarate. Isocitrate + NADP+ <=> Oxalosuccinate + NADPH + H+ (R01899, EC 1.1.1.42). Catalysed by isocitrate dehydrogenase: icd (MN200_06980). Then: Oxalosuccinate <=> 2-Oxoglutarate + CO2 (R00268, EC 1.1.1.42). Catalysed by isocitrate dehydrogenase: icd. Alternatively: Isocitrate + NADP+ <=> 2-Oxoglutarate + CO2 + NADPH + H+ (R00267, EC 1.1.1.42). Catalysed by isocitrate dehydrogenase: icd.

[Reaction sequence 3]
1. 3-Methyl-2-oxobutanoic acid + Acetyl-CoA => alpha-Isopropylmalate. alpha-Isopropylmalate + CoA <=> Acetyl-CoA + 3-Methyl-2-oxobutanoic acid + H2O (R01213, EC 2.3.3.13). Catalysed by 2-isopropylmalate synthase: leuA (MN200_02645).
2. alpha-Isopropylmalate => (2R,3S)-3-Isopropylmalate. alpha-Isopropylmalate <=> 2-Isopropylmaleate + H2O (R03968, EC 4.2.1.33). Catalysed by 3-isopropylmalate/(R)-2-methylmalate dehydratase large subunit: leuC (MN200_02355); 3-isopropylmalate/(R)-2-methylmalate dehydratase small subunit: leuD (MN200_02360). Then: (2R,3S)-3-Isopropylmalate <=> 2-Isopropylmaleate + H2O (R04001, EC 4.2.1.33). Catalysed by 3-isopropylmalate/(R)-2-methylmalate dehydratase large subunit: leuC; 3-isopropylmalate/(R)-2-methylmalate dehydratase small subunit: leuD.
3. (2R,3S)-3-Isopropylmalate => 4-Methyl-2-oxopentanoate. (2R,3S)-3-Isopropylmalate + NAD+ <=> (2S)-2-Isopropyl-3-oxosuccinate + NADH + H+ (R04426, EC 1.1.1.85). Catalysed by 3-isopropylmalate dehydrogenase: leuB (MN200_02370). Then: 4-Methyl-2-oxopentanoate + CO2 <=> (2S)-2-Isopropyl-3-oxosuccinate (R01652). Non-enzymatic.

[Reaction sequence 4 (genes listed for only part of it)]
1. L-Glutamate => N-Acetyl-L-glutamate. Acetyl-CoA + L-Glutamate <=> CoA + N-Acetyl-L-glutamate (R00259, EC 2.3.1.1). Catalysed by amino-acid N-acetyltransferase: argA (MN200_00220).
2. N-Acetyl-L-glutamate => N-Acetyl-L-glutamate 5-phosphate. ATP + N-Acetyl-L-glutamate <=> ADP + N-Acetyl-L-glutamate 5-phosphate (R02649, EC 2.7.2.8). Catalysed by acetylglutamate kinase: argB (MN200_03675).
3. N-Acetyl-L-glutamate 5-phosphate => N-Acetyl-L-glutamate 5-semialdehyde. N-Acetyl-L-glutamate 5-semialdehyde + Orthophosphate + NADP+ <=> N-Acetyl-L-glutamate 5-phosphate + NADPH + H+ (R03443, EC 1.2.1.38). Catalysed by N-acetyl-gamma-glutamyl-phosphate reductase: argC (MN200_09445).
4. N-Acetyl-L-glutamate 5-semialdehyde => N-Acetylornithine. Reaction R02283.
5. N-Acetylornithine => L-Ornithine. Reaction R00669 or R02282.

[Reaction sequence 5 (genes listed for only part of it)]
1. Pyruvate => (R)-2-Methylmalate. Reaction R07399.
2. (R)-2-Methylmalate => 2-Methylmaleate. (R)-2-Methylmalate <=> 2-Methylmaleate + H2O (R03896, EC 4.2.1.35). Catalysed by 3-isopropylmalate/(R)-2-methylmalate dehydratase large subunit: leuC; 3-isopropylmalate/(R)-2-methylmalate dehydratase small subunit: leuD.
3. 2-Methylmaleate => D-erythro-3-Methylmalate. 2-Methylmaleate + H2O <=> D-erythro-3-Methylmalate (R03898, EC 4.2.1.35). Catalysed by 3-isopropylmalate/(R)-2-methylmalate dehydratase large subunit: leuC; 3-isopropylmalate/(R)-2-methylmalate dehydratase small subunit: leuD.
4. D-erythro-3-Methylmalate => 2-Oxobutanoate. 2-Oxobutanoate + CO2 + NADH + H+ <=> D-erythro-3-Methylmalate + NAD+ (R00994, EC 1.1.1.85). Catalysed by 3-isopropylmalate dehydrogenase: leuB.

[Further reactions]
4-Phospho-L-aspartate => L-Aspartate 4-semialdehyde. L-Aspartate 4-semialdehyde + Orthophosphate + NADP+ <=> 4-Phospho-L-aspartate + NADPH + H+ (R02291, EC 1.2.1.11). Catalysed by aspartate-semialdehyde dehydrogenase: asd (MN200_02415).
Links 2-Oxoglutarate + L-Phenylalanine and L-Glutamate + Phenylpyruvate. L-Phenylalanine + 2-Oxoglutarate <=> Phenylpyruvate + L-Glutamate (R00694, EC 2.6.1.1). Catalysed by aspartate aminotransferase: MN200_06735.
Links 2-Oxoglutarate + L-Tyrosine and L-Glutamate + 3-(4-Hydroxyphenyl)pyruvate. L-Tyrosine + 2-Oxoglutarate <=> 3-(4-Hydroxyphenyl)pyruvate + L-Glutamate (R00734, EC 2.6.1.1). Catalysed by aspartate aminotransferase: MN200_06735.
2-Oxoglutarate => Succinyl-CoA. 2-Oxoglutarate + CoA + NAD+ <=> Succinyl-CoA + CO2 + NADH + H+ (R08549, EC 1.2.1.105). Catalysed by dihydrolipoyl dehydrogenase: MN200_13775; 2-oxoglutarate dehydrogenase E2 component (dihydrolipoamide succinyltransferase): odhB (MN200_11920).
2-Oxoadipate => Glutaryl-CoA. 2-Oxoadipate + CoA + NAD+ <=> Glutaryl-CoA + CO2 + NADH + H+ (R01933, EC 1.2.1.-). Catalysed by dihydrolipoyl dehydrogenase: MN200_13775; 2-oxoglutarate dehydrogenase E2 component (dihydrolipoamide succinyltransferase): odhB.
Pyruvate => Acetyl-CoA. Pyruvate + CoA + NAD+ <=> Acetyl-CoA + CO2 + NADH + H+ (R00209, EC 1.2.1.104). Catalysed by pyruvate dehydrogenase E1 component: aceE (MN200_15405); dihydrolipoyl dehydrogenase: MN200_13775.
3-Methyl-2-oxobutanoic acid => 2-Methylpropanoyl-CoA. 3-Methyl-2-oxobutanoic acid + CoA + NAD+ <=> 2-Methylpropanoyl-CoA + CO2 + NADH + H+ (R01210, EC 1.2.1.25). Catalysed by dihydrolipoyl dehydrogenase: MN200_13775.
(S)-3-Methyl-2-oxopentanoic acid => (S)-2-Methylbutanoyl-CoA. (S)-3-Methyl-2-oxopentanoic acid + CoA + NAD+ <=> (S)-2-Methylbutanoyl-CoA + CO2 + NADH + H+ (R03171, EC 1.2.1.25). Catalysed by dihydrolipoyl dehydrogenase: MN200_13775.
Oxaloacetate <=> L-Aspartate. L-Aspartate + 2-Oxoglutarate <=> Oxaloacetate + L-Glutamate (R00355, EC 2.6.1.1). Catalysed by aspartate aminotransferase: MN200_06735.
alpha-Isopropylmalate => (2R,3S)-3-Isopropylmalate. (2R,3S)-3-Isopropylmalate <=> alpha-Isopropylmalate (R10170, EC 4.2.1.33). Catalysed by 3-isopropylmalate/(R)-2-methylmalate dehydratase large subunit: leuC; 3-isopropylmalate/(R)-2-methylmalate dehydratase small subunit: leuD.
(2R,3S)-3-Isopropylmalate => 4-Methyl-2-oxopentanoate. (2R,3S)-3-Isopropylmalate + NAD+ <=> 4-Methyl-2-oxopentanoate + CO2 + NADH + H+ (R10052, EC 1.1.1.85). Catalysed by 3-isopropylmalate dehydrogenase: leuB.
4-Methyl-2-oxopentanoate => 3-Methylbutanoyl-CoA. 4-Methyl-2-oxopentanoate + CoA + NAD+ <=> 3-Methylbutanoyl-CoA + CO2 + NADH + H+ (R01651, EC 1.2.1.25). Catalysed by dihydrolipoyl dehydrogenase: MN200_13775.
2-(2'-Methylthio)ethylmalic acid <=> 3-(2'-Methylthio)ethylmalic acid (R08620, EC 4.2.1.170). Catalysed by 3-isopropylmalate/(R)-2-methylmalate dehydratase large subunit: leuC.
2-(3'-Methylthio)propylmalic acid <=> 3-(3'-Methylthio)propylmalic acid (R08624, EC 4.2.1.170). Catalysed by 3-isopropylmalate/(R)-2-methylmalate dehydratase large subunit: leuC.
2-(4'-Methylthio)butylmalic acid <=> 3-(4'-Methylthio)butylmalic acid (R08628, EC 4.2.1.170). Catalysed by 3-isopropylmalate/(R)-2-methylmalate dehydratase large subunit: leuC.
2-(5'-Methylthio)pentylmalic acid <=> 3-(5'-Methylthio)pentylmalic acid (R08634, EC 4.2.1.170). Catalysed by 3-isopropylmalate/(R)-2-methylmalate dehydratase large subunit: leuC.
2-(6'-Methylthio)hexylmalic acid <=> 3-(6'-Methylthio)hexylmalic acid (R08641, EC 4.2.1.170). Catalysed by 3-isopropylmalate/(R)-2-methylmalate dehydratase large subunit: leuC.
2-(7'-Methylthio)heptylmalic acid <=> 3-(7'-Methylthio)heptylmalic acid (R08645, EC 4.2.1.170). Catalysed by 3-isopropylmalate/(R)-2-methylmalate dehydratase large subunit: leuC.

The pathway described above: 2-Oxocarboxylic acid metabolism - Acinetobacter sp. LUNF3
KEGG pathway acif01210
Class: Pathway map

[Modules complete in this genome]
Valine/isoleucine biosynthesis, pyruvate => valine / 2-oxobutanoate => isoleucine (M00019)
Ornithine biosynthesis, glutamate => ornithine (M00028)
Citrate cycle, first carbon oxidation, oxaloacetate => 2-oxoglutarate (M00010)
Citrate cycle, second carbon oxidation, 2-oxoglutarate => oxaloacetate (M00011)
Leucine biosynthesis, 2-oxoisovalerate => 2-oxoisocaproate (M00432)
